seed:Deoxyribose and Deoxynucleoside Catabolism in Escherichia coli K-12
Subsystem of Escherichia coli str. K-12 substr. MG1655 (brsynth/rpExtractSink), a genome-scale metabolic model of Escherichia coli K-12. It holds 4 reactions and 3 genes.
The model file names no subsystems; reactions are grouped by the subsystem or pathway that their identifiers have in BiGG, VMH, KEGG or MetaCyc, so a group may be only a fragment of its pathway.

- 2-deoxy-D-ribose 1-phosphate + uracil <=> 2'-deoxyuridine + phosphate in the cytoplasm. R13E232DF (EC 2.4.2.1, 2.4.2.2, 2.4.2.23, 2.4.2.3, 2.4.2.4), encoded by DEOD_ECOLI or TYPH_ECOLI. KEGG R02484; MetaNetX MNXR138258.
- 2-deoxy-D-ribose 1-phosphate + adenine <=> 2'-deoxyadenosine + phosphate in the cytoplasm. R156511C (EC 2.4.2.1, 2.4.2.4), encoded by DEOD_ECOLI. KEGG R02557; MetaNetX MNXR138728.
- 2-deoxy-D-ribose 1-phosphate + guanine <=> 2'-deoxyguanosine + phosphate in the cytoplasm. R5A5D106D (EC 2.4.2.1, 2.4.2.4), encoded by DEOD_ECOLI or XAPA_ECOLI. KEGG R01969; MetaNetX MNXR138729.
- 2-deoxy-D-ribose 1-phosphate + thymine <=> thymidine + phosphate in the cytoplasm. RFC97B382 (EC 2.4.2.2, 2.4.2.3, 2.4.2.4), encoded by TYPH_ECOLI. KEGG R01570; MetaNetX MNXR138868.